One subsystem of Lactobacillus kunkeei strain FF30-6 (Tjmoutinho/Lactobacillus), a genome-scale metabolic model of Apilactobacillus kunkeei: 5 reactions and 3 genes.
The model file names no subsystems; reactions are grouped by the subsystem or pathway that their identifiers have in BiGG, VMH, KEGG or MetaCyc, so a group may be only a fragment of its pathway.

- UTP + D-Tagatose 6-phosphate ⇌ UDP + H+ + D-Tagatose 1,6-biphosphate in the cytosol. UTP:D-Tagatose 6-phosphate 1-phosphotransferase (EC 2.7.1.11), encoded by 148814_._25_._peg_._1461 or 148814_._25_._peg_._961.
- CTP + D-Tagatose 6-phosphate ⇌ H+ + CDP + D-Tagatose 1,6-biphosphate in the cytosol. CTP:D-Tagatose 6-phosphate 1-phosphotransferase (EC 2.7.1.11), encoded by 148814_._25_._peg_._1461 or 148814_._25_._peg_._961.
- ATP + D-Tagatose 6-phosphate ⇌ ADP + H+ + D-Tagatose 1,6-biphosphate in the cytosol. ATP:D-tagatose-6-phosphate 1-phosphotransferase (EC 2.7.1.11, 2.7.1.144, 2.7.1.56), encoded by 148814_._25_._peg_._1461 or 148814_._25_._peg_._961.
- ITP + D-Tagatose 6-phosphate ⇌ H+ + IDP + D-Tagatose 1,6-biphosphate in the cytosol. ITP:D-Tagatose 6-phosphate 1-phosphotransferase (EC 2.7.1.11), encoded by 148814_._25_._peg_._1461 or 148814_._25_._peg_._961.
- UDP-glucose ⇌ UDP-galactose in the cytosol. UDPglucose 4-epimerase (EC 5.1.3.2), encoded by 148814_._25_._peg_._1181.

Genes: 148814_._25_._peg_._1461, 148814_._25_._peg_._961, 148814_._25_._peg_._1181

Subsystem: Galactose metabolism